A KEGG organism pathway
Organism: Gordonia alkanivorans (Prokaryotes > Bacteria > Actinomycetota > Gordonia) (part 6 of 9)
Projected from a reference pathway through KEGG orthologs, so not all of it need apply to this organism.

Further reactions:
- 5'-Methylthioadenosine <=> 5-Methylthio-D-ribose. 5'-Methylthioadenosine + H2O <=> Adenine + 5-Methylthio-D-ribose (R01401, EC 3.2.2.9). Catalysed by adenosylhomocysteine nucleosidase: C5O27_10485.
- 5'-Methylthioadenosine <=> S-Methyl-5-thio-D-ribose 1-phosphate. 5'-Methylthioadenosine + Orthophosphate <=> Adenine + S-Methyl-5-thio-D-ribose 1-phosphate (R01402, EC 2.4.2.28). Catalysed by purine-nucleoside/S-methyl-5'-thioadenosine phosphorylase / adenosine deaminase: pgeF.
- Cobalt-sirohydrochlorin <=> Cobalt-factor III. Cobalt-sirohydrochlorin + S-Adenosyl-L-methionine <=> Cobalt-factor III + S-Adenosyl-L-homocysteine (R05808, EC 2.1.1.151). Catalysed by precorrin-2 C20-methyltransferase / precorrin-3B C17-methyltransferase: C5O27_15150.
- Cobalt-precorrin 4 <=> Cobalt-precorrin 5A. Cobalt-precorrin 4 + S-Adenosyl-L-methionine <=> Cobalt-precorrin 5A + S-Adenosyl-L-homocysteine (R05810, EC 2.1.1.271). Catalysed by precorrin-4/cobalt-precorrin-4 C11-methyltransferase: cobM.
- Cobalt-precorrin 6 <=> Cobalt-dihydro-precorrin 6. Cobalt-precorrin 6 + NADH + H+ <=> Cobalt-dihydro-precorrin 6 + NAD+ (R05812, EC 1.3.1.106). Catalysed by precorrin-6A/cobalt-precorrin-6A reductase: C5O27_15145.
- Cobalt-dihydro-precorrin 6 <=> Cobalt-precorrin 7. Cobalt-dihydro-precorrin 6 + S-Adenosyl-L-methionine <=> Cobalt-precorrin 7 + S-Adenosyl-L-homocysteine + CO2 (R07774, EC 2.1.1.196). Catalysed by precorrin-6B C5,15-methyltransferase / cobalt-precorrin-6B C5,C15-methyltransferase: C5O27_15135.
- Cobalt-precorrin 7 <=> Cobalt-precorrin 8. Cobalt-precorrin 7 + S-Adenosyl-L-methionine <=> Cobalt-precorrin 8 + S-Adenosyl-L-homocysteine (R07775, EC 2.1.1.289). Catalysed by precorrin-6B C5,15-methyltransferase / cobalt-precorrin-6B C5,C15-methyltransferase: C5O27_15135.
- Cobalt-precorrin 8 <=> Cobyrinate (R05814, EC 5.4.99.60). Catalysed by precorrin-8X/cobalt-precorrin-8 methylmutase: C5O27_15155.
- Cobyrinate <=> Cob(II)yrinate a,c diamide. Cobyrinate + 2 L-Glutamine + 2 ATP + 2 H2O <=> Cob(II)yrinate a,c diamide + 2 L-Glutamate + 2 ADP + 2 Orthophosphate (R05815, EC 6.3.5.11). Catalysed by cobyrinic acid a,c-diamide synthase: C5O27_13485.
- Geranylgeranyl diphosphate <=> Prephytoene diphosphate. 2 Geranylgeranyl diphosphate <=> Diphosphate + Prephytoene diphosphate (R02065, EC 2.5.1.32). Catalysed by 15-cis-phytoene synthase: C5O27_05945.
- Prephytoene diphosphate <=> 15-cis-Phytoene. Prephytoene diphosphate <=> Diphosphate + 15-cis-Phytoene (R04218, EC 2.5.1.32). Catalysed by 15-cis-phytoene synthase: C5O27_05945.
- Dolichyl phosphate D-mannose + [Protein]-L-serine <=> (Man)1 (Ser/Thr)1. Dolichyl phosphate D-mannose + [Protein]-L-serine <=> Dolichyl phosphate + G13027 (R07620, EC 2.4.1.109). Catalysed by dolichyl-phosphate-mannose-protein mannosyltransferase: C5O27_20390.
- 5-Oxopentanoate <=> Glutarate. 5-Oxopentanoate + NAD+ + H2O <=> Glutarate + NADH + H+ (R02401, EC 1.2.1.20). Catalysed by succinate-semialdehyde dehydrogenase / glutarate-semialdehyde dehydrogenase: C5O27_00085, C5O27_04000, C5O27_07695, C5O27_16510.
- Glutaryl-CoA <=> Crotonoyl-CoA. Glutaryl-CoA + Electron-transferring flavoprotein <=> Crotonoyl-CoA + Reduced electron-transferring flavoprotein + CO2 (R02488, EC 1.3.8.6). Catalysed by glutaryl-CoA dehydrogenase: C5O27_07170.
- L-2-Aminoadipate <=> 2-Oxoadipate. L-2-Aminoadipate + 2-Oxoglutarate <=> 2-Oxoadipate + L-Glutamate (R01939, EC 2.6.1.39). Catalysed by 2-aminoadipate transaminase: C5O27_07685.
- D-Glycerate <=> 2-Phospho-D-glycerate. D-Glycerate + ATP <=> 2-Phospho-D-glycerate + ADP (R08572, EC 2.7.1.165). Catalysed by glycerate 2-kinase: C5O27_12220.
- 2-Phosphoglycolate <=> Glycolate. 2-Phosphoglycolate + H2O <=> Glycolate + Orthophosphate (R01334, EC 3.1.3.18). Catalysed by phosphoglycolate phosphatase: C5O27_12080.
- Glycolate + Oxygen <=> Glyoxylate + Hydrogen peroxide (R00475, EC 1.1.3.15). Catalysed by glycolate dehydrogenase FAD-linked subunit: C5O27_07000.
- Glyoxylate + L-Glutamate <=> 2-Oxoglutarate + Glycine. Glycine + 2-Oxoglutarate <=> Glyoxylate + L-Glutamate (R00372, EC 2.6.1.-). Catalysed by 2-aminoadipate transaminase: C5O27_07685.
- Glyoxylate <=> Glycine. L-Alanine + Glyoxylate <=> Pyruvate + Glycine (R00369, EC 2.6.1.-). Catalysed by 2-aminoadipate transaminase: C5O27_07685.
- Malonyl-[acp] methyl ester <=> 3-Ketoglutaryl-[acp] methyl ester. Malonyl-[acp] methyl ester + Malonyl-[acyl-carrier protein] <=> 3-Ketoglutaryl-[acp] methyl ester + CO2 + Acyl-carrier protein (R10115, EC 2.3.1.179). Catalysed by 3-oxoacyl-[acyl-carrier-protein] synthase II: C5O27_15730.
- 3-Ketoglutaryl-[acp] methyl ester <=> 3-Hydroxyglutaryl-[acp] methyl ester. 3-Ketoglutaryl-[acp] methyl ester + NADPH + H+ <=> 3-Hydroxyglutaryl-[acp] methyl ester + NADP+ (R10116, EC 1.1.1.100). Catalysed by 3-oxoacyl-[acyl-carrier protein] reductase: C5O27_05475, C5O27_06370, C5O27_08050, C5O27_08745, C5O27_19420, C5O27_20135, C5O27_20250.
- Glutaryl-[acp] methyl ester <=> 3-Ketopimeloyl-[acp] methyl ester. Glutaryl-[acp] methyl ester + Malonyl-[acyl-carrier protein] <=> 3-Ketopimeloyl-[acp] methyl ester + CO2 + Acyl-carrier protein (R10119, EC 2.3.1.179). Catalysed by 3-oxoacyl-[acyl-carrier-protein] synthase II: C5O27_15730.
- 3-Ketopimeloyl-[acp] methyl ester <=> 3-Hydroxypimeloyl-[acp] methyl ester. 3-Ketopimeloyl-[acp] methyl ester + NADPH + H+ <=> 3-Hydroxypimeloyl-[acp] methyl ester + NADP+ (R10120, EC 1.1.1.100). Catalysed by 3-oxoacyl-[acyl-carrier protein] reductase: C5O27_05475, C5O27_06370, C5O27_08050, C5O27_08745, C5O27_19420, C5O27_20135, C5O27_20250.
- Uridine <=> alpha-D-Ribose 1-phosphate. Uridine + Orthophosphate <=> Uracil + alpha-D-Ribose 1-phosphate (R01876, EC 2.4.2.2). Catalysed by purine/pyrimidine-nucleoside phosphorylase: C5O27_14635.
- 2-Methoxy-6-all-trans-polyprenyl-1,4-benzoquinol <=> 5-Methoxy-2-methyl-3-(all-trans-polyprenyl)benzene-1,4-diol. S-Adenosyl-L-methionine + 2-Methoxy-6-all-trans-polyprenyl-1,4-benzoquinol <=> S-Adenosyl-L-homocysteine + 5-Methoxy-2-methyl-3-(all-trans-polyprenyl)benzene-1,4-diol (R09737, EC 2.1.1.201). Catalysed by demethylmenaquinone methyltransferase / 2-methoxy-6-polyprenyl-1,4-benzoquinol methylase: C5O27_22160.
- UDP-glucose <=> UDP-glucuronate. UDP-glucose + H2O + 2 NAD+ <=> UDP-glucuronate + 2 NADH + 2 H+ (R00286, EC 1.1.1.22). Catalysed by UDPglucose 6-dehydrogenase: C5O27_06745.
- trans-Cinnamate <=> cis-3-(3-Carboxyethenyl)-3,5-cyclohexadiene-1,2-diol. trans-Cinnamate + Oxygen + NADH + H+ <=> cis-3-(3-Carboxyethenyl)-3,5-cyclohexadiene-1,2-diol + NAD+ (R06783, EC 1.14.12.19). Catalysed by 3-phenylpropionate/trans-cinnamate dioxygenase ferredoxin reductase component: C5O27_05405, C5O27_15995, C5O27_16305.
- 2-(1,2-Epoxy-1,2-dihydrophenyl)acetyl-CoA <=> 2-Oxepin-2(3H)-ylideneacetyl-CoA (R09837, EC 5.3.3.18). Catalysed by 2-(1,2-epoxy-1,2-dihydrophenyl)acetyl-CoA isomerase: C5O27_07030, C5O27_11470.
- 3-Oxo-5,6-dehydrosuberyl-CoA <=> 5-Carboxy-2-pentenoyl-CoA. 3-Oxo-5,6-dehydrosuberyl-CoA + CoA <=> 5-Carboxy-2-pentenoyl-CoA + Acetyl-CoA (R09839, EC 2.3.1.223). Catalysed by 2-(1,2-epoxy-1,2-dihydrophenyl)acetyl-CoA isomerase: C5O27_07030, C5O27_11470.
- 5-Carboxy-2-pentenoyl-CoA <=> (3S)-3-Hydroxyadipyl-CoA. 5-Carboxy-2-pentenoyl-CoA + H2O <=> (3S)-3-Hydroxyadipyl-CoA (R06942, EC 4.2.1.17). Catalysed by enoyl-CoA hydratase: C5O27_00920, C5O27_07320, C5O27_11145; 3-hydroxyacyl-CoA dehydrogenase / enoyl-CoA hydratase / 3-hydroxybutyryl-CoA epimerase: C5O27_06100.
- (3S)-3-Hydroxyadipyl-CoA <=> 3-Oxoadipyl-CoA. (3S)-3-Hydroxyadipyl-CoA + NAD+ <=> 3-Oxoadipyl-CoA + NADH + H+ (R06941, EC 1.1.1.157, 1.1.1.35). Catalysed by 3-hydroxybutyryl-CoA dehydrogenase: C5O27_01490, C5O27_07535; 3-hydroxyacyl-CoA dehydrogenase / enoyl-CoA hydratase / 3-hydroxybutyryl-CoA epimerase: C5O27_06100.
- 3-Oxoadipyl-CoA <=> Succinyl-CoA. Succinyl-CoA + Acetyl-CoA <=> CoA + 3-Oxoadipyl-CoA (R00829, EC 2.3.1.16). Catalysed by acetyl-CoA acyltransferase: C5O27_08055, C5O27_08165, C5O27_16500, C5O27_20270.
- Pyruvate <=> L-Alanine. L-Alanine + 2-Oxoglutarate <=> Pyruvate + L-Glutamate (R00258, EC 2.6.1.2). Catalysed by alanine-synthesizing transaminase: C5O27_06780.
- 5,10-Methylenetetrahydromethanopterin <=> 5-Methyl-5,6,7,8-tetrahydromethanopterin. 5,10-Methylenetetrahydromethanopterin + Reduced coenzyme F420 <=> 5-Methyl-5,6,7,8-tetrahydromethanopterin + Coenzyme F420 (R04464, EC 1.5.98.2). Catalysed by 5,10-methylenetetrahydromethanopterin reductase: C5O27_08760.
- (6Z,9Z,12Z,15Z,18Z,21Z)-Tetracosahexaenoyl-CoA => (2E,6Z,9Z,12Z,15Z,18Z,21Z)-Tetracosaheptaenoyl-CoA. (6Z,9Z,12Z,15Z,18Z,21Z)-Tetracosahexaenoyl-CoA + Oxygen <=> (2E,6Z,9Z,12Z,15Z,18Z,21Z)-Tetracosaheptaenoyl-CoA + Hydrogen peroxide (R07934, EC 1.3.3.6). Catalysed by acyl-CoA oxidase: C5O27_00195.
- (6Z,9Z,12Z,15Z,18Z)-Tetracosapentaenoyl-CoA => (2E,6Z,9Z,12Z,15Z,18Z)-Tetracosahexaenoyl-CoA. (6Z,9Z,12Z,15Z,18Z)-Tetracosapentaenoyl-CoA + Oxygen <=> (2E,6Z,9Z,12Z,15Z,18Z)-Tetracosahexaenoyl-CoA + Hydrogen peroxide (R07950, EC 1.3.3.6). Catalysed by acyl-CoA oxidase: C5O27_00195.
- Anthraniloyl-CoA <=> 2-Methylquinolin-4-ol. Anthraniloyl-CoA + 2 Malonyl-CoA <=> 2-Methylquinolin-4-ol + 3 CO2 + 3 CoA (R12049, EC 2.3.1.-). Catalysed by acyl carrier protein: C5O27_02085, C5O27_11990.
- Indoleglycerol phosphate <=> Indole. Indoleglycerol phosphate <=> Indole + D-Glyceraldehyde 3-phosphate (R02340, EC 4.2.1.20). Catalysed by tryptophan synthase alpha chain: C5O27_17860; tryptophan synthase beta chain: trpB; tryptophan synthase beta chain: C5O27_05070.
- Acetate <=> Acetyl-CoA. ATP + Acetate + CoA <=> AMP + Diphosphate + Acetyl-CoA (R00235, EC 6.2.1.1). Catalysed by acetyl-CoA synthetase: acs (C5O27_02480), C5O27_04230.
- L-Gulonate <=> L-Gulono-1,4-lactone. L-Gulono-1,4-lactone + H2O <=> L-Gulonate (R02933, EC 3.1.1.17). Catalysed by gluconolactonase: C5O27_12595.
- 5,10-Methylenetetrahydrofolate <=> 5-Methyltetrahydrofolate. 5-Methyltetrahydrofolate + NAD+ <=> 5,10-Methylenetetrahydrofolate + NADH + H+ (R07168, EC 1.5.1.54). Catalysed by methylenetetrahydrofolate reductase (NADH): C5O27_12400.
- 2-Oxo-3-hydroxy-4-phosphobutanoate <=> O-Phospho-4-hydroxy-L-threonine. O-Phospho-4-hydroxy-L-threonine + 2-Oxoglutarate <=> 2-Oxo-3-hydroxy-4-phosphobutanoate + L-Glutamate (R05085, EC 2.6.1.52). Catalysed by phosphoserine aminotransferase: C5O27_21330.
- Pyridoxine phosphate <=> Pyridoxal phosphate. Pyridoxine phosphate + Oxygen <=> Hydrogen peroxide + Pyridoxal phosphate (R00278, EC 1.4.3.5). Catalysed by pyridoxamine 5'-phosphate oxidase: pdxH (C5O27_21295).
- L-4-Hydroxyphenylglycine + L-Arginine + L-Serine <=> Nocardicin G. 5 ATP + 3 L-4-Hydroxyphenylglycine + L-Arginine + L-Serine + H2O <=> 5 AMP + 5 Diphosphate + Nocardicin G + L-4-Hydroxyphenylglycyl-L-arginine (R10880). Catalysed by MbtH protein: C5O27_09180, C5O27_09255.
- Thiamin monophosphate <=> Thiamine. Thiamin monophosphate + H2O <=> Thiamine + Orthophosphate (R02135, EC 3.1.3.100). Catalysed by ribosome biogenesis GTPase / thiamine phosphate phosphatase: rsgA (C5O27_09670).
- 2-trans,6-trans-Farnesal <=> Farnesoic acid. 2-trans,6-trans-Farnesal + NAD+ + H2O <=> Farnesoic acid + NADH + H+ (R08146, EC 1.2.1.3). Catalysed by aldehyde dehydrogenase (NAD+): C5O27_00625, C5O27_01825, C5O27_01930, C5O27_07060, C5O27_07415, C5O27_08705, C5O27_19820.
- 3-Ureidopropionate <=> beta-Alanine. 3-Ureidopropionate + H2O <=> beta-Alanine + CO2 + Ammonia (R00905, EC 3.5.1.6). Catalysed by beta-ureidopropionase: C5O27_15335.
- (R)-3-Ureidoisobutyrate <=> (R)-3-Amino-2-methylpropanoate. (R)-3-Ureidoisobutyrate + H2O <=> (R)-3-Amino-2-methylpropanoate + CO2 + Ammonia (R04666, EC 3.5.1.6). Catalysed by beta-ureidopropionase: C5O27_15335.
- Maleamate <=> Maleic acid. Maleic acid + Ammonia <=> Maleamate + H2O (R03540, EC 3.5.1.107). Catalysed by maleamate amidohydrolase: C5O27_04045.
- Maleic acid <=> Fumarate (R01087, EC 5.2.1.1). Catalysed by maleate isomerase: C5O27_07610.
- L-Threonine <=> 2-Oxobutanoate. L-Threonine <=> 2-Oxobutanoate + Ammonia (R00996, EC 4.3.1.19). Catalysed by threonine dehydratase: C5O27_12600, C5O27_19195, C5O27_19735.
- S-Adenosyl-L-homocysteine <=> S-Ribosyl-L-homocysteine. S-Adenosyl-L-homocysteine + H2O <=> S-Ribosyl-L-homocysteine + Adenine (R00194, EC 3.2.2.9). Catalysed by adenosylhomocysteine nucleosidase: C5O27_10485.
- Ammonia <=> L-Glutamine. ATP + L-Glutamate + Ammonia <=> ADP + Orthophosphate + L-Glutamine (R00253, EC 6.3.1.2). Catalysed by glutamine synthetase: glnT (C5O27_04930), C5O27_11455, glnA (C5O27_12130), glnA (C5O27_12155), C5O27_21105.
- (2R)-3-Sulfolactate <=> 3-Sulfopyruvate. (2R)-3-Sulfolactate + NAD+ <=> 3-Sulfopyruvate + NADH + H+ (R07136, EC 1.1.1.37). Catalysed by malate dehydrogenase: C5O27_16870.
- Homogentisate <=> 4-Maleylacetoacetate. Homogentisate + Oxygen <=> 4-Maleylacetoacetate (R02519, EC 1.13.11.5). Catalysed by homogentisate 1,2-dioxygenase: C5O27_05090.
- Propanoyl-CoA <=> Propenoyl-CoA. Propanoyl-CoA + Oxygen <=> Propenoyl-CoA + Hydrogen peroxide (R12356, EC 1.3.3.6). Catalysed by acyl-CoA oxidase: C5O27_00195.
- 3-Oxopropanoate <=> Acetyl-CoA. 3-Oxopropanoate + CoA + NAD+ <=> Acetyl-CoA + CO2 + NADH + H+ (R00705, EC 1.2.1.18, 1.2.1.27). Catalysed by malonate-semialdehyde dehydrogenase (acetylating) / methylmalonate-semialdehyde dehydrogenase: mmsA (C5O27_08460).
- 3-Oxopropanoate <=> Acetyl-CoA. 3-Oxopropanoate + CoA + NADP+ <=> Acetyl-CoA + CO2 + NADPH + H+ (R00706, EC 1.2.1.18). Catalysed by malonate-semialdehyde dehydrogenase (acetylating) / methylmalonate-semialdehyde dehydrogenase: mmsA.
- O-Phospho-L-homoserine <=> L-Threonine. O-Phospho-L-homoserine + H2O <=> L-Threonine + Orthophosphate (R01466, EC 4.2.3.1). Catalysed by threonine synthase: C5O27_18435.
- N-Acylsphingosine <=> Sphingosine. N-Acylsphingosine + H2O <=> Fatty acid + Sphingosine (R01494, EC 3.5.1.23). Catalysed by neutral ceramidase: C5O27_18025.
- 2-Hydroxycyclohexane-1-carbonyl-CoA <=> 2-Oxocyclohexane-1-carbonyl-CoA. 2-Hydroxycyclohexane-1-carbonyl-CoA + NAD+ <=> 2-Oxocyclohexane-1-carbonyl-CoA + NADH + H+ (R05582, EC 1.1.1.-). Catalysed by 2-hydroxycyclohexanecarboxyl-CoA dehydrogenase: C5O27_17790.
- L-Serine <=> Pyruvate. L-Serine <=> Pyruvate + Ammonia (R00220, EC 4.3.1.19). Catalysed by threonine dehydratase: C5O27_12600, C5O27_19195, C5O27_19735.
- 3-Aminopropanal <=> beta-Alanine. 3-Aminopropanal + NAD+ + H2O <=> beta-Alanine + NADH + H+ (R00904, EC 1.2.1.3). Catalysed by aldehyde dehydrogenase (NAD+): C5O27_00625, C5O27_01825, C5O27_01930, C5O27_07060, C5O27_07415, C5O27_08705, C5O27_19820.
- 8-Amino-7-(carboxyamino)nonanoate <=> Dethiobiotin. 8-Amino-7-(carboxyamino)nonanoate + ATP <=> Dethiobiotin + ADP + Orthophosphate (R12934, EC 6.3.3.3). Catalysed by dethiobiotin synthetase: C5O27_12685.
- L-Glutamate + L-Cysteine <=> gamma-L-Glutamyl-L-cysteine. ATP + L-Glutamate + L-Cysteine <=> ADP + Orthophosphate + gamma-L-Glutamyl-L-cysteine (R00894, EC 6.3.2.2). Catalysed by glutamate---cysteine ligase / carboxylate-amine ligase: C5O27_01970.
- L-Histidine <=> Hercynine. L-Histidine + 3 S-Adenosyl-L-methionine + H+ <=> Hercynine + 3 S-Adenosyl-L-homocysteine (R01169, EC 2.1.1.44). Catalysed by L-histidine Nalpha-methyltransferase: egtD (C5O27_02155).
- S-(Hercyn-2-yl)-L-cysteine S-oxide <=> Ergothioneine. S-(Hercyn-2-yl)-L-cysteine S-oxide + Reduced acceptor <=> Ergothioneine + Pyruvate + Ammonia + Acceptor (R11023, EC 4.4.1.36). Catalysed by hercynylcysteine S-oxide lyase: C5O27_04750.
- GDP-mannose <=> GDP-4-dehydro-6-deoxy-D-mannose. GDP-mannose <=> GDP-4-dehydro-6-deoxy-D-mannose + H2O (R00888, EC 4.2.1.47). Catalysed by GDPmannose 4,6-dehydratase: C5O27_22290, C5O27_22295.
- 1D-myo-Inositol 3-phosphate <=> myo-Inositol. 1D-myo-Inositol 3-phosphate + H2O <=> myo-Inositol + Orthophosphate (R01187, EC 3.1.3.25). Catalysed by myo-inositol-1(or 4)-monophosphatase: C5O27_13985, C5O27_17900.
- sn-Glycerol 3-phosphate <=> 1-Acyl-sn-glycerol 3-phosphate. sn-Glycerol 3-phosphate + Acyl-CoA <=> 1-Acyl-sn-glycerol 3-phosphate + CoA (R00851, EC 2.3.1.15). Catalysed by glycerol-3-phosphate O-acyltransferase: C5O27_05390.
- 1-Acyl-sn-glycerol 3-phosphate <=> Phosphatidate. Phosphatidate + CoA <=> 1-Acyl-sn-glycerol 3-phosphate + Acyl-CoA (R02241, EC 2.3.1.51). Catalysed by 1-acyl-sn-glycerol-3-phosphate acyltransferase: C5O27_12360.
- 1,2-Diacyl-sn-glycerol <=> Triacylglycerol. Triacylglycerol + CoA <=> 1,2-Diacyl-sn-glycerol + Acyl-CoA (R02251, EC 2.3.1.20). Catalysed by wax synthase / diacylglycerol O-acyltransferase: C5O27_01250, C5O27_02075, C5O27_05380, C5O27_06790, C5O27_08425, C5O27_08675, C5O27_09640; diacylglycerol O-acyltransferase / trehalose O-mycolyltransferase / mycolyltransferase Ag85: C5O27_01015, C5O27_01380, C5O27_01650, C5O27_03380, C5O27_03410, C5O27_03680, C5O27_03685, C5O27_05735, C5O27_09230, C5O27_19835, C5O27_21325.
- 2,5-Dioxopentanoate <=> 2-Oxoglutarate. 2,5-Dioxopentanoate + NADP+ + H2O <=> 2-Oxoglutarate + NADPH + H+ (R00264, EC 1.2.1.3). Catalysed by aldehyde dehydrogenase (NAD+): C5O27_00625, C5O27_01825, C5O27_01930, C5O27_07060, C5O27_07415, C5O27_08705, C5O27_19820.
- Ectoine <=> N(alpha)-Acetyl-L-2,4-diaminobutyrate. Ectoine + H2O <=> N(alpha)-Acetyl-L-2,4-diaminobutyrate (R09800, EC 3.5.4.44). Catalysed by ectoine hydrolase: C5O27_07690.
- delta-Carotene <=> alpha-Carotene (R06962, EC 5.5.1.19). Catalysed by lycopene beta-cyclase: C5O27_14750.
- L-Arogenate <=> L-Phenylalanine. L-Arogenate <=> L-Phenylalanine + H2O + CO2 (R00691, EC 4.2.1.51). Catalysed by prephenate dehydratase: C5O27_03845.
- L-Glutamate 5-semialdehyde <=> L-Glutamate. L-Glutamate 5-semialdehyde + NADP+ + H2O <=> L-Glutamate + NADPH + H+ (R13148, EC 1.2.1.88). Catalysed by 1-pyrroline-5-carboxylate dehydrogenase: pruA (C5O27_21115).
- O-Acetyl-L-serine + Hydrogen sulfide <=> L-Cysteine. O-Acetyl-L-serine + Hydrogen sulfide <=> L-Cysteine + Acetate (R00897, EC 2.5.1.47). Catalysed by cysteine synthase: C5O27_00025.
- Nitrite <=> Ammonia. Ammonia + 3 NADP+ + 2 H2O <=> Nitrite + 3 NADPH + 3 H+ (R00789, EC 1.7.1.4). Catalysed by nitrite reductase [NAD(P)H] small subunit: C5O27_20675; nitrite reductase [NAD(P)H] large subunit: C5O27_20680.
- Hexadecanoic acid <=> Palmitoyl-CoA. ATP + Hexadecanoic acid + CoA <=> AMP + Palmitoyl-CoA + Diphosphate (R01280, EC 6.2.1.3). Catalysed by long-chain-fatty-acid---CoA ligase: C5O27_03305, C5O27_12330, C5O27_18095, C5O27_20260, C5O27_20860, C5O27_20875.
- Ubiquinone + NADH + H+ => Ubiquinol + NAD+. Ubiquinone + NADH + H+ + 4 H+ <=> Ubiquinol + NAD+ + 4 H+ (R11945, EC 7.1.1.2). Catalysed by NADH-quinone oxidoreductase subunit A: C5O27_03135; NADH-quinone oxidoreductase subunit B: C5O27_03140; NADH-quinone oxidoreductase subunit C: C5O27_03145; NADH-quinone oxidoreductase subunit D: C5O27_03150; NADH-quinone oxidoreductase subunit F: C5O27_03155; NADH-quinone oxidoreductase subunit G: C5O27_03160; NADH-quinone oxidoreductase subunit H: C5O27_03165; NADH-quinone oxidoreductase subunit I: C5O27_03170; NADH-quinone oxidoreductase subunit J: C5O27_03175; NADH-quinone oxidoreductase subunit K: C5O27_03180; NADH-quinone oxidoreductase subunit L: C5O27_03185; NADH-quinone oxidoreductase subunit M: C5O27_03190; NADH-quinone oxidoreductase subunit N: C5O27_03195.
- D-Ribose 5-phosphate <=> 5-Phospho-alpha-D-ribose 1-diphosphate. ATP + D-Ribose 5-phosphate <=> AMP + 5-Phospho-alpha-D-ribose 1-diphosphate (R01049, EC 2.7.6.1). Catalysed by ribose-phosphate pyrophosphokinase: C5O27_20145.
- D-Ribose 5-phosphate + D-Glyceraldehyde 3-phosphate + L-Glutamine <=> Pyridoxal phosphate. D-Ribose 5-phosphate + D-Glyceraldehyde 3-phosphate + L-Glutamine <=> Pyridoxal phosphate + L-Glutamate + 3 H2O + Orthophosphate (R10089, EC 4.3.3.6). Catalysed by pyridoxal 5'-phosphate synthase pdxS subunit: C5O27_14255; pyridoxal 5'-phosphate synthase pdxT subunit: C5O27_14280.
- 2-Oxoadipate <=> Glutaryl-CoA. 2-Oxoadipate + CoA + NAD+ <=> Glutaryl-CoA + CO2 + NADH + H+ (R01933, EC 1.2.1.-). Catalysed by dihydrolipoyl dehydrogenase: lpdA.
- Cadaverine <=> N-Hydroxycadaverine. Cadaverine + FADH2 + Oxygen <=> N-Hydroxycadaverine + FAD + H2O (R13598, EC 1.14.13.-). Catalysed by putrescine/cadaverine/1,3-diaminopropane N-hydroxylase: C5O27_02060.
- Malonyl-[acyl-carrier protein] + Hexadecanoyl-[acp] <=> 3-Oxostearoyl-[acp]. Hexadecanoyl-[acp] + Malonyl-[acyl-carrier protein] <=> 3-Oxostearoyl-[acp] + Acyl-carrier protein + CO2 (R07762, EC 2.3.1.179, 2.3.1.-). Catalysed by 3-oxoacyl-[acyl-carrier-protein] synthase II: C5O27_15730; fatty acid synthase, bacteria type: C5O27_18065.
- 3-Oxostearoyl-[acp] <=> (3R)-3-Hydroxyoctadecanoyl-[acyl-carrier protein]. 3-Oxostearoyl-[acp] + NADPH + H+ <=> (3R)-3-Hydroxyoctadecanoyl-[acyl-carrier protein] + NADP+ (R07763, EC 1.1.1.100, 2.3.1.-). Catalysed by 3-oxoacyl-[acyl-carrier protein] reductase: C5O27_05475, C5O27_06370, C5O27_08050, C5O27_08745, C5O27_19420, C5O27_20135, C5O27_20250; fatty acid synthase, bacteria type: C5O27_18065.
- (3R)-3-Hydroxyoctadecanoyl-[acyl-carrier protein] <=> (2E)-Octadecenoyl-[acp]. (3R)-3-Hydroxyoctadecanoyl-[acyl-carrier protein] <=> (2E)-Octadecenoyl-[acp] + H2O (R07764, EC 2.3.1.-). Catalysed by fatty acid synthase, bacteria type: C5O27_18065.
- (2E)-Octadecenoyl-[acp] <=> Octadecanoyl-[acyl-carrier protein]. (2E)-Octadecenoyl-[acp] + NADH + H+ <=> Octadecanoyl-[acyl-carrier protein] + NAD+ (R07765, EC 2.3.1.-). Catalysed by fatty acid synthase, bacteria type: C5O27_18065.
- Retinol <=> Retinal. Retinol + NAD+ <=> Retinal + NADH + H+ (R02124, EC 1.1.1.1). Catalysed by S-(hydroxymethyl)glutathione dehydrogenase / alcohol dehydrogenase: C5O27_11965; alcohol dehydrogenase, propanol-preferring: C5O27_09865, C5O27_15920.
- CoA <=> Acyl-carrier protein. CoA + Apo-[acyl-carrier protein] <=> Adenosine 3',5'-bisphosphate + Acyl-carrier protein (R01625, EC 2.7.8.7). Catalysed by holo-[acyl-carrier protein] synthase: C5O27_18060; enterobactin synthetase component D / holo-[acyl-carrier protein] synthase: C5O27_13585.
- Pantetheine 4'-phosphate <=> Dephospho-CoA. Dephospho-CoA + H2O <=> Pantetheine 4'-phosphate + AMP (R03036, EC 3.6.1.9). Catalysed by nucleoside triphosphate diphosphatase: C5O27_20055.
- Hexadecanoyl-[acp] <=> Hexadecenoyl-[acyl-carrier protein]. Hexadecanoyl-[acp] + 2 Reduced ferredoxin + Oxygen + 2 H+ <=> Hexadecenoyl-[acyl-carrier protein] + 2 Oxidized ferredoxin + 2 H2O (R08161, EC 1.14.19.2). Catalysed by acyl-[acyl-carrier protein] desaturase: C5O27_08405, C5O27_13500; acyl-[acyl-carrier protein] desaturase: C5O27_19595.
- Hexadecanoyl-[acp] <=> Palmitoyl-CoA. Hexadecanoyl-[acp] + CoA <=> Palmitoyl-CoA + Acyl-carrier protein (R10700, EC 2.3.1.-). Catalysed by fatty acid synthase, bacteria type: C5O27_18065.
- Acetoacetyl-CoA <=> Acetoacetate. Succinyl-CoA + Acetoacetate <=> Succinate + Acetoacetyl-CoA (R00410, EC 2.8.3.5). Catalysed by 3-oxoacid CoA-transferase subunit A: C5O27_07340; 3-oxoacid CoA-transferase subunit B: C5O27_07345.
- Acetoacetyl-CoA <=> Acetoacetate. ATP + Acetoacetate + CoA <=> AMP + Diphosphate + Acetoacetyl-CoA (R01357, EC 6.2.1.16). Catalysed by acetoacetyl-CoA synthetase: C5O27_20805.
- Acetoacetyl-CoA <=> (S)-3-Hydroxybutanoyl-CoA. (S)-3-Hydroxybutanoyl-CoA + NADP+ <=> Acetoacetyl-CoA + NADPH + H+ (R01976, EC 1.1.1.157). Catalysed by 3-hydroxybutyryl-CoA dehydrogenase: C5O27_01490, C5O27_07535.
- (S)-3-Hydroxybutanoyl-CoA <=> (R)-3-Hydroxybutanoyl-CoA (R03276, EC 5.1.2.3). Catalysed by 3-hydroxyacyl-CoA dehydrogenase / enoyl-CoA hydratase / 3-hydroxybutyryl-CoA epimerase: C5O27_06100.
- (R)-3-Hydroxybutanoyl-CoA <=> Poly-beta-hydroxybutyrate. n (R)-3-Hydroxybutanoyl-CoA <=> Poly-beta-hydroxybutyrate + n CoA (R04254, EC 2.3.1.304). Catalysed by poly[(R)-3-hydroxyalkanoate] polymerase subunit PhaC: C5O27_05610.
- 3-Oxopropanoate <=> beta-Alanine. beta-Alanine + 2-Oxoglutarate <=> 3-Oxopropanoate + L-Glutamate (R00908, EC 2.6.1.19). Catalysed by 4-aminobutyrate aminotransferase: C5O27_07705.
- Propanoyl-CoA <=> Propanoyl phosphate. Propanoyl-CoA + Orthophosphate <=> Propanoyl phosphate + CoA (R00921, EC 2.3.1.8). Catalysed by phosphate acetyltransferase: C5O27_06495.
- Propanoyl-CoA <=> 2-Methylacetoacetyl-CoA. Propanoyl-CoA + Acetyl-CoA <=> CoA + 2-Methylacetoacetyl-CoA (R00927, EC 2.3.1.16). Catalysed by acetyl-CoA acyltransferase: C5O27_08055, C5O27_08165, C5O27_16500, C5O27_20270.
- 2,5-Dichloro-4-oxohex-2-enedioate <=> 2,5-Dichloro-carboxymethylenebut-2-en-4-olide. 2,5-Dichloro-carboxymethylenebut-2-en-4-olide + H2O <=> 2,5-Dichloro-4-oxohex-2-enedioate (R06835, EC 3.1.1.45). Catalysed by carboxymethylenebutenolidase: C5O27_05885.
- L-Glutamate <=> L-Glutamine. L-Glutamine + H2O <=> L-Glutamate + Ammonia (R00256, EC 3.5.1.2, 6.3.5.5). Catalysed by glutaminase: glsA (C5O27_18265), glsA (C5O27_21910); carbamoyl-phosphate synthase large subunit: carB; carbamoyl-phosphate synthase small subunit: C5O27_14470; phosphoribosylformylglycinamidine synthase subunit PurQ / glutaminase: C5O27_01155.
- L-Glutamate <=> D-Glutamate (R00260, EC 5.1.1.3). Catalysed by glutamate racemase: C5O27_18160.
- 2-Oxoglutarate <=> L-Glutamate. 2 L-Glutamate + NADP+ <=> L-Glutamine + 2-Oxoglutarate + NADPH + H+ (R00114, EC 1.4.1.13). Catalysed by glutamate synthase (NADPH) large chain: C5O27_04035, C5O27_17850; glutamate synthase (NADPH) small chain: gltD.
- L-Glutamate <=> (S)-1-Pyrroline-5-carboxylate. (S)-1-Pyrroline-5-carboxylate + NAD+ + 2 H2O <=> L-Glutamate + NADH + H+ (R00707, EC 1.2.1.88). Catalysed by 1-pyrroline-5-carboxylate dehydrogenase: pruA.
- 2-Oxoglutarate <=> L-Glutamate. L-Glutamate + NAD+ + H2O <=> 2-Oxoglutarate + Ammonia + NADH + H+ (R00243, EC 1.4.1.2). Catalysed by glutamate dehydrogenase: C5O27_12885.
- L-erythro-4-Hydroxyglutamate <=> L-1-Pyrroline-3-hydroxy-5-carboxylate. L-1-Pyrroline-3-hydroxy-5-carboxylate + NAD+ + 2 H2O <=> L-erythro-4-Hydroxyglutamate + NADH + H+ (R04444, EC 1.2.1.88). Catalysed by 1-pyrroline-5-carboxylate dehydrogenase: pruA.
- L-erythro-4-Hydroxyglutamate <=> L-1-Pyrroline-3-hydroxy-5-carboxylate. L-1-Pyrroline-3-hydroxy-5-carboxylate + NADP+ + 2 H2O <=> L-erythro-4-Hydroxyglutamate + NADPH + H+ (R04445, EC 1.2.1.88). Catalysed by 1-pyrroline-5-carboxylate dehydrogenase: pruA.
- L-erythro-4-Hydroxyglutamate <=> L-4-Hydroxyglutamate semialdehyde. L-erythro-4-Hydroxyglutamate + NADH + H+ <=> L-4-Hydroxyglutamate semialdehyde + NAD+ + H2O (R05051, EC 1.2.1.88). Catalysed by 1-pyrroline-5-carboxylate dehydrogenase: pruA.
- Glyoxylate <=> Glycolate. Glycolate + Acceptor <=> Glyoxylate + Reduced acceptor (R00476, EC 1.1.99.14). Catalysed by glycolate dehydrogenase FAD-linked subunit: C5O27_07000.
- Pyridoxine <=> Pyridoxine phosphate. ATP + Pyridoxine <=> ADP + Pyridoxine phosphate (R01909, EC 2.7.1.35). Catalysed by pyridoxine kinase: C5O27_15800.
- (S)-Lactate <=> Acetate. (S)-Lactate + Oxygen <=> Acetate + CO2 + H2O (R00319, EC 1.13.12.4). Catalysed by lactate 2-monooxygenase: C5O27_05985.
- Acetate <=> Acetyl adenylate. ATP + Acetate <=> Diphosphate + Acetyl adenylate (R00316, EC 6.2.1.1). Catalysed by acetyl-CoA synthetase: acs, C5O27_04230.
- Acetyl adenylate <=> Acetyl-CoA. Acetyl adenylate + CoA <=> AMP + Acetyl-CoA (R00236, EC 6.2.1.1). Catalysed by acetyl-CoA synthetase: acs, C5O27_04230.

The pathway described above: Metabolic pathways - Gordonia alkanivorans
KEGG pathway gav01100
